One subsystem of Lactobacillus plantarum strain FBR6 (Tjmoutinho/Lactobacillus), a genome-scale metabolic model of Lactiplantibacillus plantarum: 3 reactions and 5 genes.
The model file names no subsystems; reactions are grouped by the subsystem or pathway that their identifiers have in BiGG, VMH, KEGG or MetaCyc, so a group may be only a fragment of its pathway.

1. ATP:D-fructose-6-phosphate 1-phosphotransferase, EC 2.7.1.11
   ATP + D-fructose-6-phosphate <-> ADP + H+ + D-fructose-1,6-bisphosphate  (cytosol)
   Genes: 1590_._198_._peg_._153 or (1590_._198_._peg_._2281 or 1590_._198_._peg_._925)

2. D-Fructose-1,6-bisphosphate 1-phosphohydrolase, EC 3.1.3.11
   H2O + D-fructose-1,6-bisphosphate -> Phosphate + D-fructose-6-phosphate  (cytosol)
   Genes: 1590_._198_._peg_._1746

3. D-fructose-1,6-bisphosphate D-glyceraldehyde-3-phosphate-lyase (glycerone-phosphate-forming), EC 4.1.2.13
   D-fructose-1,6-bisphosphate <-> Glycerone-phosphate + Glyceraldehyde3-phosphate  (cytosol)
   Genes: 1590_._198_._peg_._1198

Genes: 1590_._198_._peg_._153, 1590_._198_._peg_._2281, 1590_._198_._peg_._925, 1590_._198_._peg_._1746, 1590_._198_._peg_._1198

Subsystem: Methane metabolism